GCA_003269275.1 (dienerlab/2026_strain_course): tetrapyrrole biosynthesis II (from glycine)
Organism: an organism or community that the file does not name
3 reactions and 3 genes.

1. 5-aminolevulinate hydro-lyase (adding 5-aminolevulinate and cyclizing; porphobilinogen-forming), EC 4.2.1.24
   2 5-Aminolevulinate → 2 H2O + H+ + Porphobilinogen  (cytosol)
   Genes: QLTS01000003_1_79
   KEGG R00036; MetaNetX MNXR103095

2. porphobilinogen:(4-[2-carboxyethyl]-3-[carboxymethyl]pyrrol-2-yl)methyltransferase (hydrolysing), EC 2.5.1.61
   H2O + 4 Porphobilinogen → 4 NH3 + Hydroxymethylbilane  (cytosol)
   Genes: QLTS01000003_1_77
   KEGG R00084; MetaNetX MNXR100658

3. Hydroxymethylbilane hydro-lyase(cyclizing), EC 4.2.1.75
   Hydroxymethylbilane ⇌ H2O + UroporphyrinogenIII  (cytosol)
   Genes: QLTS01000003_1_78
   KEGG R03165; MetaNetX MNXR105139

Genes: QLTS01000003_1_79, QLTS01000003_1_77, QLTS01000003_1_78